One subsystem of B_fragilis_HM_713 (behzadk/ParaGEM), a genome-scale metabolic model of an organism or community that the file does not name: 118 reactions and 43 genes.
The model file names no subsystems; reactions are grouped by the subsystem or pathway that their identifiers have in BiGG, VMH, KEGG or MetaCyc, so a group may be only a fragment of its pathway.

1. 3-oxoacyl-[acyl-carrier-protein] reductase (n-C4:0), EC 1.1.1.100
   Acetoacetyl-ACP + H+ + NADPH <-> (3R)-3-Hydroxyacyl-[acyl-carrier protein] + NADP+  (cytosol)
   Genes: EIY48226_1 or EIY54082_1

2. 3-hydroxyacyl-[acyl-carrier-protein] dehydratase (n-C4:0), EC 4.2.1.58
   (3R)-3-Hydroxyacyl-[acyl-carrier protein] -> But-2-enoyl-[acyl-carrier protein] + H2O  (cytosol)

3. Enoyl-[acyl-carrier-protein] reductase (NADH) (n-C4:0), EC 2.3.1.-
   But-2-enoyl-[acyl-carrier protein] + H+ + NADH -> Butyryl-ACP (n-C4:0ACP) + NAD+  (cytosol)
   Genes: EIY41612_1 or EIY43115_1

4. 3-oxoacyl-[acyl-carrier-protein] synthase (n-C6:0), EC 2.3.1.86
   Butyryl-ACP (n-C4:0ACP) + H+ + Malonyl-[acyl-carrier protein] -> 3-Oxohexanoyl-[acyl-carrier protein] + Acyl carrier protein + CO2  (cytosol)
   Genes: EIY48420_1 or EIY50666_1 or EIY54225_1

5. 3-oxoacyl-[acyl-carrier-protein] reductase (n-C6:0), EC 2.3.1.86
   3-Oxohexanoyl-[acyl-carrier protein] + H+ + NADPH <-> (R)-3-Hydroxyhexanoyl-[acyl-carrier protein] + NADP+  (cytosol)
   Genes: EIY48226_1 or EIY54082_1

6. 3-hydroxyacyl-[acyl-carrier-protein] dehydratase (n-C6:0), EC 4.2.1.59
   (R)-3-Hydroxyhexanoyl-[acyl-carrier protein] -> H2O + Trans-Hex-2-enoyl-[acyl-carrier protein]  (cytosol)

7. Enoyl-[acyl-carrier-protein] reductase (NADH) (n-C6:0), EC 2.3.1.-
   H+ + NADH + Trans-Hex-2-enoyl-[acyl-carrier protein] -> Hexanoyl-ACP (n-C6:0ACP) + NAD+  (cytosol)
   Genes: EIY41612_1 or EIY43115_1

8. 3-oxoacyl-[acyl-carrier-protein] synthase (n-C8:0), EC 2.3.1.86
   H+ + Hexanoyl-ACP (n-C6:0ACP) + Malonyl-[acyl-carrier protein] -> 3-Oxooctanoyl-[acyl-carrier protein] + Acyl carrier protein + CO2  (cytosol)
   Genes: EIY48420_1 or EIY50666_1 or EIY54225_1

9. 3-oxoacyl-[acyl-carrier-protein] reductase (n-C8:0), EC 2.3.1.86
   3-Oxooctanoyl-[acyl-carrier protein] + H+ + NADPH <-> (R)-3-Hydroxyoctanoyl-[acyl-carrier protein] + NADP+  (cytosol)
   Genes: EIY48226_1 or EIY54082_1

10. 3-hydroxyacyl-[acyl-carrier-protein] dehydratase (n-C8:0), EC 4.2.1.59
   (R)-3-Hydroxyoctanoyl-[acyl-carrier protein] -> H2O + Trans-Oct-2-enoyl-[acyl-carrier protein]  (cytosol)

11. Enoyl-[acyl-carrier-protein] reductase (NADH) (n-C8:0), EC 2.3.1.-
   H+ + NADH + Trans-Oct-2-enoyl-[acyl-carrier protein] -> NAD+ + Octanoyl-ACP (n-C8:0ACP)  (cytosol)
   Genes: EIY41612_1 or EIY43115_1

12. 3-oxoacyl-[acyl-carrier-protein] synthase (n-C10:0), EC 2.3.1.86
   H+ + Malonyl-[acyl-carrier protein] + Octanoyl-ACP (n-C8:0ACP) -> 3-Oxodecanoyl-[acyl-carrier protein] + Acyl carrier protein + CO2  (cytosol)
   Genes: EIY48420_1 or EIY50666_1 or EIY54225_1

13. 3-oxoacyl-[acyl-carrier-protein] reductase (n-C10:0), EC 2.3.1.86
   3-Oxodecanoyl-[acyl-carrier protein] + H+ + NADPH <-> (R)-3-Hydroxydecanoyl-[acyl-carrier protein] + NADP+  (cytosol)
   Genes: EIY48226_1 or EIY54082_1

14. 3-hydroxyacyl-[acyl-carrier-protein] dehydratase (n-C10:0), EC 4.2.1.59
   (R)-3-Hydroxydecanoyl-[acyl-carrier protein] -> H2O + Trans-Dec-2-enoyl-[acyl-carrier protein]  (cytosol)

15. Enoyl-[acyl-carrier-protein] reductase (NADH) (n-C10:0), EC 2.3.1.-
   H+ + NADH + Trans-Dec-2-enoyl-[acyl-carrier protein] -> Decanoyl-ACP (n-C10:0ACP) + NAD+  (cytosol)
   Genes: EIY41612_1 or EIY43115_1

16. 3-oxoacyl-[acyl-carrier-protein] synthase (n-C12:0), EC 2.3.1.86
   Decanoyl-ACP (n-C10:0ACP) + H+ + Malonyl-[acyl-carrier protein] -> 3-Oxododecanoyl-[acyl-carrier protein] + Acyl carrier protein + CO2  (cytosol)
   Genes: EIY48420_1 or EIY50666_1 or EIY54225_1

17. 3-oxoacyl-[acyl-carrier-protein] reductase (n-C12:0), EC 2.3.1.86
   3-Oxododecanoyl-[acyl-carrier protein] + H+ + NADPH <-> (R)-3-Hydroxydodecanoyl-[acyl-carrier protein] + NADP+  (cytosol)
   Genes: EIY48226_1 or EIY54082_1

18. 3-hydroxyacyl-[acyl-carrier-protein] dehydratase (n-C12:0), EC 4.2.1.59
   (R)-3-Hydroxydodecanoyl-[acyl-carrier protein] -> H2O + Trans-Dodec-2-enoyl-[acyl-carrier protein]  (cytosol)

19. Enoyl-[acyl-carrier-protein] reductase (NADH) (n-C12:0), EC 2.3.1.-
   H+ + NADH + Trans-Dodec-2-enoyl-[acyl-carrier protein] -> Dodecanoyl-ACP (n-C12:0ACP) + NAD+  (cytosol)
   Genes: EIY41612_1 or EIY43115_1

20. 3-oxoacyl-[acyl-carrier-protein] synthase (n-C14:0), EC 2.3.1.86
   Dodecanoyl-ACP (n-C12:0ACP) + H+ + Malonyl-[acyl-carrier protein] -> 3-Oxotetradecanoyl-[acyl-carrier protein] + Acyl carrier protein + CO2  (cytosol)
   Genes: EIY48420_1 or EIY50666_1 or EIY54225_1

21. 3-oxoacyl-[acyl-carrier-protein] reductase (n-C14:0), EC 2.3.1.86
   3-Oxotetradecanoyl-[acyl-carrier protein] + H+ + NADPH <-> (R)-3-Hydroxytetradecanoyl-[acyl-carrier protein] + NADP+  (cytosol)
   Genes: EIY48226_1 or EIY54082_1

22. 3-hydroxyacyl-[acyl-carrier-protein] dehydratase (n-C14:0), EC 4.2.1.59
   (R)-3-Hydroxytetradecanoyl-[acyl-carrier protein] -> H2O + Trans-Tetradec-2-enoyl-[acyl-carrier protein]  (cytosol)

23. Enoyl-[acyl-carrier-protein] reductase (NADH) (n-C14:0), EC 2.3.1.-
   H+ + NADH + Trans-Tetradec-2-enoyl-[acyl-carrier protein] -> Myristoyl-ACP (n-C14:0ACP) + NAD+  (cytosol)
   Genes: EIY41612_1 or EIY43115_1

24. 3-oxoacyl-[acyl-carrier-protein] synthase (n-C16:0), EC 2.3.1.86
   H+ + Malonyl-[acyl-carrier protein] + Myristoyl-ACP (n-C14:0ACP) -> 3-Oxohexadecanoyl-[acyl-carrier protein] + Acyl carrier protein + CO2  (cytosol)
   Genes: EIY48420_1 or EIY50666_1 or EIY54225_1

25. 3-oxoacyl-[acyl-carrier-protein] reductase (n-C16:0), EC 2.3.1.86
   3-Oxohexadecanoyl-[acyl-carrier protein] + H+ + NADPH <-> R-3-hydroxypalmitoyl-[acyl-carrier protein] + NADP+  (cytosol)
   Genes: EIY48226_1 or EIY54082_1

26. 3-hydroxyacyl-[acyl-carrier-protein] dehydratase (n-C16:0), EC 4.2.1.59
   R-3-hydroxypalmitoyl-[acyl-carrier protein] -> H2O + Trans-Hexadec-2-enoyl-[acyl-carrier protein]  (cytosol)

27. Enoyl-[acyl-carrier-protein] reductase (NADH) (n-C16:0), EC 1.3.1.9
   H+ + NADH + Trans-Hexadec-2-enoyl-[acyl-carrier protein] -> NAD+ + Palmitoyl-ACP (n-C16:0ACP)  (cytosol)
   Genes: EIY41612_1 or EIY43115_1

28. 3-oxoacyl-[acyl-carrier-protein] synthase (n-C18:0), EC 2.3.1.41
   H+ + Malonyl-[acyl-carrier protein] + Palmitoyl-ACP (n-C16:0ACP) -> 3-Oxooctadecanoyl-[acyl-carrier protein] + Acyl carrier protein + CO2  (cytosol)
   Genes: EIY48420_1 or EIY50666_1 or EIY54225_1

29. 3-oxoacyl-[acyl-carrier-protein] reductase (n-C18:0), EC 1.1.1.100
   3-Oxooctadecanoyl-[acyl-carrier protein] + H+ + NADPH <-> (R)-3-Hydroxyoctadecanoyl-[acyl-carrier protein] + NADP+  (cytosol)
   Genes: EIY48226_1 or EIY54082_1

30. 3-hydroxyacyl-[acyl-carrier-protein] dehydratase (n-C18:0), EC 4.2.1.61
   (R)-3-Hydroxyoctadecanoyl-[acyl-carrier protein] -> H2O + Trans-octadec-2-enoyl-[acyl-carrier protein]  (cytosol)

31. Enoyl-[acyl-carrier-protein] reductase (NADH) (n-C18:0), EC 1.3.1.9
   H+ + NADH + Trans-octadec-2-enoyl-[acyl-carrier protein] -> NAD+ + Octadecanoyl-ACP (n-C18:0ACP)  (cytosol)
   Genes: EIY41612_1 or EIY43115_1

32. Enoyl-[acyl-carrier-protein] reductase (NADPH) (n-C18:0), EC 1.3.1.10
   H+ + NADPH + Trans-octadec-2-enoyl-[acyl-carrier protein] -> NADP+ + Octadecanoyl-ACP (n-C18:0ACP)  (cytosol)
   Genes: EIY41612_1

33. Acyl-[acyl-carrier-protein] synthetase (n-C14:0), EC 6.2.1.20
   Acyl carrier protein + ATP + Tetradecanoate (n-C14:0) -> AMP + Myristoyl-ACP (n-C14:0ACP) + Diphosphate  (cytosol)
   Genes: EIY44854_1

34. Acyl-[acyl-carrier-protein] synthetase  (n-C14:1), EC 6.2.1.20
   Acyl carrier protein + ATP + Tetradecenoate (n-C14:1) -> AMP + Diphosphate + Cis-tetradec-7-enoyl-[acyl-carrier protein] (n-C14:1)  (cytosol)
   Genes: EIY44854_1

35. 3-oxoacyl-[acyl-carrier-protein] synthase (n-C16:1), EC 2.3.1.41
   H+ + Malonyl-[acyl-carrier protein] + Cis-tetradec-7-enoyl-[acyl-carrier protein] (n-C14:1) -> 3-oxo-cis-palm-9-eoyl-[acyl-carrier protein] + Acyl carrier protein + CO2  (cytosol)
   Genes: EIY48420_1 or EIY50666_1 or EIY54225_1

36. 3-oxoacyl-[acyl-carrier-protein] reductase (n-C16:1), EC 1.1.1.100
   3-oxo-cis-palm-9-eoyl-[acyl-carrier protein] + H+ + NADPH -> (R)-3-hydroxy-cis-palm-9-eoyl-[acyl-carrier protein] + NADP+  (cytosol)
   Genes: EIY48226_1 or EIY54082_1

37. 3-hydroxyacyl-[acyl-carrier-protein] dehydratase (n-C16:1), EC 4.2.1.61
   (R)-3-hydroxy-cis-palm-9-eoyl-[acyl-carrier protein] -> H2O + Trans-3-cis-9-palmitoleoyl-[acyl-carrier protein]  (cytosol)

38. Enoyl-[acyl-carrier-protein] reductase (NADH) (n-C16:1), EC 1.3.1.9
   H+ + NADH + Trans-3-cis-9-palmitoleoyl-[acyl-carrier protein] -> Cis-hexadec-9-enoyl-[acyl-carrier protein] (n-C16:1) + NAD+  (cytosol)
   Genes: EIY41612_1 or EIY43115_1

39. 3-oxoacyl-[acyl-carrier-protein] synthase (n-C18:1), EC 2.3.1.179
   H+ + Cis-hexadec-9-enoyl-[acyl-carrier protein] (n-C16:1) + Malonyl-[acyl-carrier protein] -> 3-oxo-cis-vacc-11-enoyl-[acyl-carrier protein] + Acyl carrier protein + CO2  (cytosol)
   Genes: EIY48420_1 or EIY50666_1 or EIY54225_1

40. 3-oxoacyl-[acyl-carrier-protein] reductase (n-C18:1), EC 1.1.1.100
   3-oxo-cis-vacc-11-enoyl-[acyl-carrier protein] + H+ + NADPH -> (R)-3-hydroxy-cis-vacc-11-enoyl-[acyl-carrier protein] + NADP+  (cytosol)
   Genes: EIY48226_1 or EIY54082_1

41. 3-hydroxyacyl-[acyl-carrier-protein] dehydratase (n-C18:1), EC 4.2.1.61
   (R)-3-hydroxy-cis-vacc-11-enoyl-[acyl-carrier protein] -> H2O + Trans-3-cis-11-vacceoyl-[acyl-carrier protein]  (cytosol)

42. Enoyl-[acyl-carrier-protein] reductase (NADH) (n-C18:1), EC 1.3.1.9
   H+ + NADH + Trans-3-cis-11-vacceoyl-[acyl-carrier protein] -> NAD+ + Cis-octadec-11-enoyl-[acyl-carrier protein] (n-C18:1)  (cytosol)
   Genes: EIY41612_1 or EIY43115_1

43. Acyl-[acyl-carrier-protein] synthetase  (n-C16:0), EC 6.2.1.20
   Acyl carrier protein + ATP + Hexadecanoate (n-C16:0) -> AMP + Palmitoyl-ACP (n-C16:0ACP) + Diphosphate  (cytosol)
   Genes: EIY44854_1

44. Acyl-[acyl-carrier-protein] synthetase  (n-C16:1)
   Acyl carrier protein + ATP + Hexadecenoate (n-C16:1) -> AMP + Cis-hexadec-9-enoyl-[acyl-carrier protein] (n-C16:1) + Diphosphate  (cytosol)
   Genes: EIY44854_1

45. Fatty-acyl-ACP hydrolase, EC 3.1.2.14
   H2O + Cis-hexadec-9-enoyl-[acyl-carrier protein] (n-C16:1) -> Acyl carrier protein + H+ + Hexadecenoate (n-C16:1)  (cytosol)

46. Acyl-[acyl-carrier-protein] synthetase  (n-C18:1)
   Acyl carrier protein + ATP + Octadecenoate (n-C18:1) -> AMP + Cis-octadec-11-enoyl-[acyl-carrier protein] (n-C18:1) + Diphosphate  (cytosol)
   Genes: EIY44854_1

47. Acyl-[acyl-carrier-protein] synthetase  (n-C18:0), EC 6.2.1.20
   Acyl carrier protein + ATP + Octadecanoate (n-C18:0) -> AMP + Octadecanoyl-ACP (n-C18:0ACP) + Diphosphate  (cytosol)
   Genes: EIY44854_1

48. Acyl-[acyl-carrier-protein] synthetase  (n-C12:0), EC 6.2.1.
   Acyl carrier protein + ATP + Dodecanoate (n-C12:0) -> AMP + Dodecanoyl-ACP (n-C12:0ACP) + Diphosphate  (cytosol)
   Genes: EIY44854_1

49. Acyl-[acyl-carrier-protein] synthetase  (n-C10:0), EC 6.2.1.20
   Acyl carrier protein + ATP + Decanoate (n-C10:0) -> AMP + Decanoyl-ACP (n-C10:0ACP) + Diphosphate  (cytosol)
   Genes: EIY44854_1

50. Acyl-[acyl-carrier-protein] synthetase  (n-C8:0), EC 6.2.1.
   Acyl carrier protein + ATP + Octanoate (n-C8:0) -> AMP + Octanoyl-ACP (n-C8:0ACP) + Diphosphate  (cytosol)
   Genes: EIY44854_1

51. Enoyl-[acyl-carrier-protein] reductase (NADPH) (n-C16:1), EC 1.3.1.10
   H+ + NADPH + Trans-3-cis-9-palmitoleoyl-[acyl-carrier protein] -> Cis-hexadec-9-enoyl-[acyl-carrier protein] (n-C16:1) + NADP+  (cytosol)
   Genes: EIY41612_1

52. Enoyl-[acyl-carrier-protein] reductase (NADPH) (n-C16:0), EC 1.3.1.10
   H+ + NADPH + Trans-Hexadec-2-enoyl-[acyl-carrier protein] -> NADP+ + Palmitoyl-ACP (n-C16:0ACP)  (cytosol)
   Genes: EIY41612_1

53. Enoyl-[acyl-carrier-protein] reductase (NADPH) (n-C14:0), EC 2.3.1.86
   H+ + NADPH + Trans-Tetradec-2-enoyl-[acyl-carrier protein] -> Myristoyl-ACP (n-C14:0ACP) + NADP+  (cytosol)
   Genes: EIY41612_1

54. Enoyl-[acyl-carrier-protein] reductase (NADPH) (n-C12:0), EC 2.3.1.86
   H+ + NADPH + Trans-Dodec-2-enoyl-[acyl-carrier protein] -> Dodecanoyl-ACP (n-C12:0ACP) + NADP+  (cytosol)
   Genes: EIY41612_1

55. Enoyl-[acyl-carrier-protein] reductase (NADPH) (n-C10:0), EC 2.3.1.86
   H+ + NADPH + Trans-Dec-2-enoyl-[acyl-carrier protein] -> Decanoyl-ACP (n-C10:0ACP) + NADP+  (cytosol)
   Genes: EIY41612_1

56. Trans-2-decenoyl-ACP isomerase
   Trans-Dec-2-enoyl-[acyl-carrier protein] <-> Cis-dec-3-enoyl-[acyl-carrier protein] (n-C10:1)  (cytosol)

57. 3-oxoacyl-[acyl-carrier-protein] synthase (n-C12:1), EC 2.3.1.41
   Cis-dec-3-enoyl-[acyl-carrier protein] (n-C10:1) + H+ + Malonyl-[acyl-carrier protein] -> 3-oxo-cis-dodec-5-enoyl-[acyl-carrier protein] + Acyl carrier protein + CO2  (cytosol)
   Genes: EIY48420_1 or EIY50666_1 or EIY54225_1

58. 3-oxoacyl-[acyl-carrier-protein] reductase (n-C12:1), EC 1.1.1.100
   3-oxo-cis-dodec-5-enoyl-[acyl-carrier protein] + H+ + NADPH -> (R)-3-hydroxy-cis-dodec-5-enoyl-[acyl-carrier protein] + NADP+  (cytosol)
   Genes: EIY48226_1 or EIY54082_1

59. 3-hydroxyacyl-[acyl-carrier-protein] dehydratase (n-C12:1), EC 4.2.1.61
   (R)-3-hydroxy-cis-dodec-5-enoyl-[acyl-carrier protein] -> H2O + Trans-3-cis-5-dodecenoyl-[acyl-carrier protein]  (cytosol)

60. Enoyl-[acyl-carrier-protein] reductase (NADH) (n-C12:1), EC 1.3.1.9
   H+ + NADH + Trans-3-cis-5-dodecenoyl-[acyl-carrier protein] -> Cis-dodec-5-enoyl-[acyl-carrier protein] (n-C12:1) + NAD+  (cytosol)
   Genes: EIY41612_1 or EIY43115_1

61. 3-oxoacyl-[acyl-carrier-protein] synthase (n-C14:1), EC 2.3.1.41
   Cis-dodec-5-enoyl-[acyl-carrier protein] (n-C12:1) + H+ + Malonyl-[acyl-carrier protein] -> 3-oxo-cis-myristol-7-eoyl-[acyl-carrier protein] + Acyl carrier protein + CO2  (cytosol)
   Genes: EIY48420_1 or EIY50666_1 or EIY54225_1

62. 3-oxoacyl-[acyl-carrier-protein] reductase (n-C14:1), EC 1.1.1.100
   3-oxo-cis-myristol-7-eoyl-[acyl-carrier protein] + H+ + NADPH -> (R)-3-hydroxy-cis-myristol-7-eoyl-[acyl-carrier protein] + NADP+  (cytosol)
   Genes: EIY48226_1 or EIY54082_1

63. 3-hydroxyacyl-[acyl-carrier-protein] dehydratase (n-C14:1), EC 4.2.1.61
   (R)-3-hydroxy-cis-myristol-7-eoyl-[acyl-carrier protein] -> H2O + Trans-3-cis-7-myristoleoyl-[acyl-carrier protein]  (cytosol)

64. Enoyl-[acyl-carrier-protein] reductase (NADH) (n-C14:1), EC 1.3.1.9
   H+ + NADH + Trans-3-cis-7-myristoleoyl-[acyl-carrier protein] -> NAD+ + Cis-tetradec-7-enoyl-[acyl-carrier protein] (n-C14:1)  (cytosol)
   Genes: EIY41612_1 or EIY43115_1

65. Enoyl-[acyl-carrier-protein] reductase (NADPH) (n-C14:1), EC 1.3.1.10
   H+ + NADPH + Trans-3-cis-7-myristoleoyl-[acyl-carrier protein] -> NADP+ + Cis-tetradec-7-enoyl-[acyl-carrier protein] (n-C14:1)  (cytosol)
   Genes: EIY41612_1

66. Enoyl-[acyl-carrier-protein] reductase (NADPH) (n-C12:1), EC 1.3.1.10
   H+ + NADPH + Trans-3-cis-5-dodecenoyl-[acyl-carrier protein] -> Cis-dodec-5-enoyl-[acyl-carrier protein] (n-C12:1) + NADP+  (cytosol)
   Genes: EIY41612_1

67. Enoyl-[acyl-carrier-protein] reductase (NADPH) (n-C8:0), EC 2.3.1.86
   H+ + NADPH + Trans-Oct-2-enoyl-[acyl-carrier protein] -> NADP+ + Octanoyl-ACP (n-C8:0ACP)  (cytosol)
   Genes: EIY41612_1

68. Enoyl-[acyl-carrier-protein] reductase (NADPH) (n-C6:0), EC 2.3.1.86
   H+ + NADPH + Trans-Hex-2-enoyl-[acyl-carrier protein] -> Hexanoyl-ACP (n-C6:0ACP) + NADP+  (cytosol)
   Genes: EIY41612_1

69. Enoyl-[acyl-carrier-protein] reductase (NADPH) (n-C4:0), EC 2.3.1.86
   But-2-enoyl-[acyl-carrier protein] + H+ + NADPH -> Butyryl-ACP (n-C4:0ACP) + NADP+  (cytosol)
   Genes: EIY41612_1

70. D-alanine-D-alanine ligase (reversible), EC 6.3.2.4
   2 D-Alanine + ATP <-> ADP + D-Alanyl-D-alanine + H+ + Phosphate  (cytosol)
   Genes: EIY50912_1

71. UDP-N-acetylmuramoyl-L-alanyl-D-glutamyl-meso-2,6-diaminopimeloyl-D-alanyl-D-alanine synthetase, EC 6.3.2.10
   D-Alanyl-D-alanine + ATP + UDP-N-acetylmuramoyl-L-alanyl-D-gamma-glutamyl-meso-2,6-diaminopimelate -> ADP + H+ + Phosphate + UDP-N-acetylmuramoyl-L-alanyl-D-glutamyl-meso-2,6-diaminopimeloyl-D-alanyl-D-alanine  (cytosol)
   Genes: EIY50877_1

72. Phospho-N-acetylmuramoyl-pentapeptide-transferase (meso-2,6-diaminopimelate), EC 2.7.8.13
   Undecaprenyl phosphate + UDP-N-acetylmuramoyl-L-alanyl-D-glutamyl-meso-2,6-diaminopimeloyl-D-alanyl-D-alanine -> Undecaprenyl-diphospho-N-acetylmuramoyl-L-alanyl-D-glutamyl-meso-2,6-diaminopimeloyl-D-alanyl-D-alanine + UMP  (cytosol)
   Genes: EIY50748_1

73. UDP-N-acetylglucosamine-N-acetylmuramyl-(pentapeptide)pyrophosphoryl-undecaprenol N-acetylglucosamine transferase, EC 2.4.1.227
   UDP-N-acetyl-D-glucosamine + Undecaprenyl-diphospho-N-acetylmuramoyl-L-alanyl-D-glutamyl-meso-2,6-diaminopimeloyl-D-alanyl-D-alanine -> H+ + Undecaprenyl-diphospho-N-acetylmuramoyl-(N-acetylglucosamine)-L-ala-D-glu-meso-2,6-diaminopimeloyl-D-ala-D-ala + UDP  (cytosol)
   Genes: EIY50745_1

74. Ethanolamine ammonia-lyase, EC 4.3.1.7
   Ethanolamine -> Acetaldehyde + Ammonium  (cytosol)

75. Fatty-acid-CoA ligase (decanoate transport via vectoral Co-A coupling)
   ATP [cytosol] + CoA [cytosol] + Decanoate (n-C10:0) [periplasm] + H+ [periplasm] -> AMP [cytosol] + Decanoyl-CoA (n-C10:0CoA) [cytosol] + H+ [cytosol] + Diphosphate [cytosol]
   Genes: EIY44854_1 or EIY52745_1

76. Fatty-acid-CoA thioesterase (decanoate), EC 3.1.2.2
   Decanoyl-CoA (n-C10:0CoA) + H2O -> CoA + Decanoate (n-C10:0) + H+  (cytosol)

77. Fatty-acid-CoA ligase (dodecanoate transport via vectoral Co-A coupling)
   ATP [cytosol] + CoA [cytosol] + Dodecanoate (n-C12:0) [periplasm] + H+ [periplasm] -> AMP [cytosol] + Dodecanoyl-CoA (n-C12:0CoA) [cytosol] + H+ [cytosol] + Diphosphate [cytosol]
   Genes: EIY44854_1 or EIY52745_1

78. Fatty-acid-CoA thioesterase (dodecanoate), EC 3.1.2.2
   Dodecanoyl-CoA (n-C12:0CoA) + H2O -> CoA + Dodecanoate (n-C12:0) + H+  (cytosol)

79. Fatty-acid-CoA ligase (tetradecanoate transport via vectoral Co-A coupling)
   ATP [cytosol] + CoA [cytosol] + H+ [periplasm] + Tetradecanoate (n-C14:0) [periplasm] -> AMP [cytosol] + H+ [cytosol] + Diphosphate [cytosol] + Tetradecanoyl-CoA (n-C14:0CoA) [cytosol]
   Genes: EIY44854_1 or EIY52745_1

80. Fatty-acid-CoA thioesterase (tetradecanoate), EC 3.1.2.2
   H2O + Tetradecanoyl-CoA (n-C14:0CoA) -> CoA + H+ + Tetradecanoate (n-C14:0)  (cytosol)

81. Fatty-acid-CoA ligase (tetradecenoate transport via vectoral Co-A coupling)
   ATP [cytosol] + CoA [cytosol] + H+ [periplasm] + Tetradecenoate (n-C14:1) [periplasm] -> AMP [cytosol] + H+ [cytosol] + Diphosphate [cytosol] + Tetradecenoyl-CoA (n-C14:1CoA) [cytosol]
   Genes: EIY44854_1 or EIY52745_1

82. Fatty-acid-CoA thioesterase (tetradecenoate)
   H2O + Tetradecenoyl-CoA (n-C14:1CoA) -> CoA + H+ + Tetradecenoate (n-C14:1)  (cytosol)

83. Fatty-acid-CoA ligase (hexadecanoate transport via vectoral Co-A coupling)
   ATP [cytosol] + CoA [cytosol] + H+ [periplasm] + Hexadecanoate (n-C16:0) [periplasm] -> AMP [cytosol] + H+ [cytosol] + Palmitoyl-CoA (n-C16:0CoA) [cytosol] + Diphosphate [cytosol]
   Genes: EIY44854_1 or EIY52745_1

84. Fatty-acid-CoA thioesterase (hexadecanoate), EC 3.1.2.22
   H2O + Palmitoyl-CoA (n-C16:0CoA) -> CoA + H+ + Hexadecanoate (n-C16:0)  (cytosol)

85. Fatty-acid-CoA ligase (hexadecenoate transport via vectoral Co-A coupling)
   ATP [cytosol] + CoA [cytosol] + H+ [periplasm] + Hexadecenoate (n-C16:1) [periplasm] -> AMP [cytosol] + H+ [cytosol] + Hexadecenoyl-CoA (n-C16:1CoA) [cytosol] + Diphosphate [cytosol]
   Genes: EIY44854_1 or EIY52745_1

86. Fatty-acid-CoA thioesterase (hexadecenoate)
   H2O + Hexadecenoyl-CoA (n-C16:1CoA) -> CoA + H+ + Hexadecenoate (n-C16:1)  (cytosol)

87. Fatty-acid-CoA ligase (octadecanoate transport via vectoral Co-A coupling)
   ATP [cytosol] + CoA [cytosol] + H+ [periplasm] + Octadecanoate (n-C18:0) [periplasm] -> AMP [cytosol] + H+ [cytosol] + Diphosphate [cytosol] + Stearoyl-CoA (n-C18:0CoA) [cytosol]
   Genes: EIY44854_1 or EIY52745_1

88. Fatty-acid-CoA thioesterase (octadecanoate), EC 3.1.2.2
   H2O + Stearoyl-CoA (n-C18:0CoA) -> CoA + H+ + Octadecanoate (n-C18:0)  (cytosol)

89. Fatty-acid-CoA ligase (octadecenoate transport via vectoral Co-A coupling)
   ATP [cytosol] + CoA [cytosol] + H+ [periplasm] + Octadecenoate (n-C18:1) [periplasm] -> AMP [cytosol] + H+ [cytosol] + Octadecenoyl-CoA (n-C18:1CoA) [cytosol] + Diphosphate [cytosol]
   Genes: EIY44854_1 or EIY52745_1

90. Fatty-acid-CoA thioesterase (octadecenoate)
   H2O + Octadecenoyl-CoA (n-C18:1CoA) -> CoA + H+ + Octadecenoate (n-C18:1)  (cytosol)

91. Fatty-acid-CoA ligase (hexanoate transport via vectoral Co-A coupling)
   ATP [cytosol] + CoA [cytosol] + H+ [periplasm] + Hexanoate (n-C6:0) [periplasm] -> AMP [cytosol] + H+ [cytosol] + Hexanoyl-CoA (n-C6:0CoA) [cytosol] + Diphosphate [cytosol]
   Genes: EIY44854_1 or EIY52745_1

92. Fatty-acid-CoA thioesterase (hexanoate)
   H2O + Hexanoyl-CoA (n-C6:0CoA) -> CoA + H+ + Hexanoate (n-C6:0)  (cytosol)

93. Fatty-acid-CoA ligase (octanoate transport via vectoral Co-A coupling)
   ATP [cytosol] + CoA [cytosol] + H+ [periplasm] + Octanoate (n-C8:0) [periplasm] -> AMP [cytosol] + H+ [cytosol] + Octanoyl-CoA (n-C8:0CoA) [cytosol] + Diphosphate [cytosol]
   Genes: EIY44854_1 or EIY52745_1

94. Fatty-acid-CoA thioesterase (octanoate)
   H2O + Octanoyl-CoA (n-C8:0CoA) -> CoA + H+ + Octanoate (n-C8:0)  (cytosol)

95. Glucosamine-1-phosphate N-acetyltransferase, EC 2.3.1.157
   Acetyl-CoA + D-Glucosamine 1-phosphate -> N-Acetyl-D-glucosamine 1-phosphate + CoA + H+  (cytosol)

96. UDP-N-acetylglucosamine diphosphorylase, EC 2.7.7.23
   N-Acetyl-D-glucosamine 1-phosphate + H+ + UTP -> Diphosphate + UDP-N-acetyl-D-glucosamine  (cytosol)

97. UDP-N-acetylglucosamine 1-carboxyvinyltransferase, EC 2.5.1.7
   Phosphoenolpyruvate + UDP-N-acetyl-D-glucosamine -> Phosphate + UDP-N-acetyl-3-O-(1-carboxyvinyl)-D-glucosamine  (cytosol)
   Genes: EIY47068_1

98. UDP-N-acetylenolpyruvoylglucosamine reductase, EC 1.3.1.98
   H+ + NADPH + UDP-N-acetyl-3-O-(1-carboxyvinyl)-D-glucosamine -> NADP+ + UDP-N-acetylmuramate  (cytosol)
   Genes: EIY48164_1

99. UDP-N-acetylmuramoyl-L-alanine synthetase, EC 6.3.2.8
   L-Alanine + ATP + UDP-N-acetylmuramate -> ADP + H+ + Phosphate + UDP-N-acetylmuramoyl-L-alanine  (cytosol)
   Genes: EIY50744_1

100. UDP-N-acetylmuramoyl-L-alanyl-D-glutamate synthetase, EC 6.3.2.9
   ATP + D-Glutamate + UDP-N-acetylmuramoyl-L-alanine -> ADP + H+ + Phosphate + UDP-N-acetylmuramoyl-L-alanyl-D-glutamate  (cytosol)
   Genes: EIY50747_1

101. UDP-N-acetylmuramoyl-L-alanyl-D-glutamyl-meso-2,6-diaminopimelate synthetase, EC 6.3.2.13
   Meso-2,6-Diaminoheptanedioate + ATP + UDP-N-acetylmuramoyl-L-alanyl-D-glutamate -> ADP + H+ + Phosphate + UDP-N-acetylmuramoyl-L-alanyl-D-gamma-glutamyl-meso-2,6-diaminopimelate  (cytosol)
   Genes: EIY50749_1

102. Alpha-D-glucose cytidylyltransferase, EC 2.7.7.33
   CTP + D-Glucose 1-phosphate + H+ <-> Diphosphate + CDP-glucose  (cytosol)
   Genes: EIY47036_1

103. CDP glucose 4 6 dehydratase, EC 4.2.1.45
   CDP-glucose -> H2O + CDP-4-dehydro-6-deoxy-D-glucose  (cytosol)

104. CDP 4 dehydro 6 deoxyglucose reductase
   H+ + NADH + CDP-4-dehydro-6-deoxy-D-glucose -> H2O + NAD+ + CDP-4-dehydro-3-6-dideoxy-D-glucose  (cytosol)

105. CDP abequose synthase
   H+ + NADH + CDP-4-dehydro-3-6-dideoxy-D-glucose -> NAD+ + CDP-abequose  (cytosol)

106. Glucose-1-phosphate thymidylyltransferase, EC 2.7.7.24
   DTTP + D-Glucose 1-phosphate + H+ -> DTDPglucose + Diphosphate  (cytosol)
   Genes: EIY42335_1 or EIY43065_1 or EIY45903_1 or EIY46828_1 or EIY47036_1 or EIY47079_1

107. DTDPglucose 4,6-dehydratase, EC 4.2.1.46
   DTDPglucose -> DTDP-4-dehydro-6-deoxy-D-glucose + H2O  (cytosol)
   Genes: EIY43063_1 or EIY43282_1 or EIY47035_1 or EIY47078_1

108. DTDP-4-dehydrorhamnose 3,5-epimerase, EC 5.1.3.13
   DTDP-4-dehydro-6-deoxy-D-glucose -> DTDP-4-dehydro-6-deoxy-L-mannose  (cytosol)
   Genes: EIY42334_1 or EIY43064_1 or EIY44148_1 or EIY46827_1

109. DTDP-4-dehydrorhamnose reductase, EC 1.1.1.133
   DTDP-4-dehydro-6-deoxy-L-mannose + H+ + NADPH -> DTDP-L-rhamnose + NADP+  (cytosol)
   Genes: EIY42573_1 or EIY45925_1 or EIY46826_1

110. Glutamine-fructose-6-phosphate transaminase, EC 2.6.1.16
   D-Fructose 6-phosphate + L-Glutamine -> D-Glucosamine 6-phosphate + L-Glutamate  (cytosol)
   Genes: EIY43687_1

111. Phosphoglucosamine mutase, EC 5.4.2.10
   D-Glucosamine 1-phosphate <-> D-Glucosamine 6-phosphate  (cytosol)

112. Glutamate racemase, EC 5.1.1.3
   D-Glutamate <-> L-Glutamate  (cytosol)
   Genes: EIY50922_1

113. Mannose-1-phosphate guanylyltransferase (GDP), EC 2.7.7.22
   GDP + H+ + D-Mannose 1-phosphate -> GDP-D-mannose + Phosphate  (cytosol)
   Genes: EIY48121_1 or EIY53115_1

114. Myo-inositol 1-phosphatase, EC 3.1.3.25
   H2O + 1D-myo-Inositol 1-phosphate -> Myo-Inositol + Phosphate  (cytosol)
   Genes: EIY52882_1

115. O-antigen Acetyl-Transferase
   Acetyl-CoA + Undecaprenyl diphosphate galactose-rhamnose-mannose-abequose -> CoA + Undecaprenyl diphosphate galactose-rhamnose-mannose-abequose-acetyl  (cytosol)

116. Undecaprenyl-diphosphatase
   H2O + Undecaprenyl diphosphate -> H+ + Phosphate + Undecaprenyl phosphate  (cytosol)
   Genes: EIY51183_1

117. Undecaprenyl phosphate transport (external to cytoplasm)
   Undecaprenyl phosphate [extracellular space] -> Undecaprenyl phosphate [cytosol]

118. UDPglucose 6-dehydrogenase, EC 1.1.1.22
   H2O + 2 NAD+ + UDPglucose -> 3 H+ + 2 NADH + UDP-D-glucuronate  (cytosol)
   Genes: EIY44149_1 or EIY48991_1

Genes: EIY48226_1, EIY54082_1, EIY48420_1, EIY50666_1, EIY54225_1, EIY44854_1, EIY50912_1, EIY41612_1, EIY43115_1, EIY52745_1, EIY47036_1, EIY42335_1, EIY43065_1, EIY45903_1, EIY46828_1, EIY47079_1, EIY43687_1, EIY50922_1, EIY48121_1, EIY53115_1, EIY52882_1, EIY50748_1, EIY42334_1, EIY43064_1, EIY44148_1, EIY46827_1, EIY42573_1, EIY45925_1, EIY46826_1, EIY43063_1, EIY43282_1, EIY47035_1, EIY47078_1, EIY50749_1, EIY47068_1, EIY50745_1, EIY50747_1, EIY50744_1, EIY48164_1, EIY51183_1, EIY44149_1, EIY48991_1, EIY50877_1

Subsystem: Cell Envelope Biosynthesis